Galactose metabolism in Staphylococcus epidermidis M23864W2grey
Subsystem of AGORA2 Staphylococcus epidermidis M23864W2grey, a genome-scale metabolic model of Staphylococcus epidermidis M23864W2grey, version 2.01. It holds 8 reactions and 11 genes.

1. 6-phospho-beta-galactosidase (6PGALSZ2i), EC 3.2.1.85
   H2O + Lactose 6-phosphate ⇌ 6-Phospho-D-galactose + beta D-glucose  (cytosol)
   Genes: lacG or HMPREF0794_RS01670
   MetaNetX MNXR59466

2. galactose-6-phosphate isomerase (GAL6PI), EC 5.3.1.26
   6-Phospho-D-galactose ⇌ D-Tagatose 6-phosphate  (cytosol)
   Genes: HMPREF0794_RS01695
   MetaNetX MNXR55526

3. 3-Ketolactose galactohydrolase (KLGH)
   3-Ketolactose + H2O ⇌ 3-Keto-beta-D-galactose + beta D-glucose  (cytosol)
   Genes: HMPREF0794_RS11180

4. 2-dehydro-3-deoxy-6-phosphogalactonate aldolase (DDPGALA), EC 4.1.2.21
   2-Dehydro-3-deoxy-D-galactonate 6-phosphate ⇌ Glyceraldehyde 3-phosphate + Pyruvate  (cytosol)
   Genes: HMPREF0794_RS00540 or WP_002456801.1 or folB
   MetaNetX MNXR55208

5. Tagatose-bisphosphate aldolase (TGBPA), EC 4.1.2.40
   D-Tagatose 1,6-biphosphate ⇌ Dihydroxyacetone phosphate + Glyceraldehyde 3-phosphate  (cytosol)
   Genes: HMPREF0794_RS01685
   MetaNetX MNXR51075

6. UTP-Glucose-1-Phosphate Uridylyltransferase (GALU), EC 2.7.7.9
   D-Glucose 1-phosphate + H+ + UTP ⇌ Diphosphate + UDPglucose  (cytosol)
   Genes: WP_002456674.1 or HMPREF0794_RS06740
   MetaNetX MNXR69105

7. UDPglucose 4-Epimerase (UDPG4E), EC 5.1.3.2
   UDPglucose ⇌ UDP-D-galactose(2-)  (cytosol)
   Genes: EQW00_RS11050
   KEGG R00291; MetaNetX MNXR105057

8. b-galactosidase (LACZ), EC 3.2.1.23
   H2O + Lactose → D-Galactose + D-glucose  (cytosol)
   Genes: HMPREF0794_RS11180 or HMPREF0794_RS11180
   MetaNetX MNXR93705